AGORA2 Escherichia coli O104 H4 str 2011C 3493: Beta-alanine metabolism
Organism: Escherichia coli O104 H4 str 2011C 3493
7 reactions and 15 genes.

1. Aminobutyraldehyde Dehydrogenase, EC 1.2.1.-, 1.2.1.19, 1.2.1.3
   4-Aminobutanal + Water + Nicotinamide adenine dinucleotide -> 4-Aminobutanoate + 2 proton + Nicotinamide adenine dinucleotide - reduced  (cytosol)
   Genes: YP_006776917.1 or O3K_13275 or (YP_006777107.1 or O3K_01885) or O3K_13420
   Rhea 19108; KEGG R02549; MetaNetX MNXR95191

2. 4-Aminobutyraldehyde:nad[c]+ oxidoreductase, EC 1.2.1.3
   4-Aminobutanal + Water + Nicotinamide adenine dinucleotide phosphate <-> 4-Aminobutanoate + 2 proton + Nicotinamide adenine dinucleotide phosphate - reduced  (cytosol)
   Genes: YP_006776917.1
   MetaNetX MNXR14923

3. Aspartate 1-Decarboxylase, EC 4.1.1.11, 4.1.1.15
   L-aspartate + proton -> beta-alanine + Carbon dioxide  (cytosol)
   Genes: 1133852.3.4362.peg
   Rhea 19500; KEGG R00489; MetaNetX MNXR96077

4. N-(D-1-carboxyethyl)-beta-alanine:NAD+ oxidoreductase(beta-alanine-forming)
   beta-Alanopine + Water + Nicotinamide adenine dinucleotide <-> beta-alanine + proton + Nicotinamide adenine dinucleotide - reduced + Pyruvate  (cytosol)
   Genes: O3K_21305 or YP_006776837.1 or YP_006780925.1 or O3K_00505

5. N-Acetyl-beta-alanine amidohydrolase
   Water + N-Acetyl-beta-alanine <-> Acetate + beta-alanine  (cytosol)
   Genes: YP_006780325.1 or YP_006777382.1 or O3K_18255

6. beta-Alanyl-CoA cmmonia-lyase
   beta-Alanyl-CoA <-> proton + Ammonium + acryloyl-CoA(4-)  (cytosol)
   Genes: O3K_24030 or YP_006781454.1

7. Beta-Aminopropion Aldehyde:NAD+ Oxidoreductase
   beta-Aminopropion aldehyde + Water + Nicotinamide adenine dinucleotide -> beta-alanine + 2 proton + Nicotinamide adenine dinucleotide - reduced  (cytosol)
   Genes: YP_006776917.1 or O3K_13420
   MetaNetX MNXR95891

Genes: YP_006776917.1, O3K_13275, YP_006777107.1, O3K_01885, O3K_13420, 1133852.3.4362.peg, O3K_24030, YP_006781454.1, O3K_21305, YP_006776837.1, YP_006780925.1, O3K_00505, YP_006780325.1, YP_006777382.1, O3K_18255